One subsystem of 1457233.0 (lanl/friendlyNets), a genome-scale metabolic model of Mucilaginibacter auburnensis: 10 reactions and 5 genes.
The model file names no subsystems; reactions are grouped by the subsystem or pathway that their identifiers have in BiGG, VMH, KEGG or MetaCyc, so a group may be only a fragment of its pathway.

1. Octanoyl-CoA:oxygen 2-oxidoreductase, EC 1.3.3.6, 1.3.99.-, 1.3.99.13
   FAD + Octanoyl-CoA + H+ <-> FADH2 + (2E)-Octenoyl-CoA  (cytosol)
   Genes: WP_100339570.1

2. (S)-3-Hydroxybutanoyl-CoA:NAD+ oxidoreductase, EC 1.1.1.211, 1.1.1.35
   NAD + (S)-3-Hydroxybutyryl-CoA <-> NADH + H+ + Acetoacetyl-CoA  (cytosol)
   Genes: WP_100339930.1

3. Acetyl-CoA:acetyl-CoA C-acetyltransferase, EC 2.3.1.9
   2 Acetyl-CoA <-> CoA + Acetoacetyl-CoA  (cytosol)
   Genes: WP_100341126.1 or WP_100340985.1

4. Lauroyl-CoA:(acceptor) 2,3-oxidoreductase, EC 1.3.3.6, 1.3.99.-, 1.3.99.13
   Lauroyl-CoA + FAD + H+ <-> (2E)-Dodecenoyl-CoA + FADH2  (cytosol)
   Genes: WP_100339570.1

5. Decanoyl-CoA:(acceptor) 2,3-oxidoreductase, EC 1.3.3.6, 1.3.99.-, 1.3.99.13
   Decanoyl-CoA + FAD + H+ <-> FADH2 + (2E)-Decenoyl-CoA  (cytosol)
   Genes: WP_100339570.1

6. Glutaryl-CoA:(acceptor) 2,3-oxidoreductase (decarboxylating), EC 1.3.99.7
   Glutaryl-CoA + FAD + H+ -> Crotonyl-CoA + CO2 + FADH2  (cytosol)
   Genes: WP_100341852.1

7. Butanoyl-CoA:oxygen 2-oxidoreductase, EC 1.3.3.6, 1.3.8.1, 1.3.99.-
   Crotonyl-CoA + FADH2 -> Butyryl-CoA + FAD + H+  (cytosol)
   Genes: WP_100339570.1

8. (S)-3-Hydroxybutanoyl-CoA hydro-lyase, EC 4.2.1.-, 4.2.1.17, 4.2.1.55
   (S)-3-Hydroxybutyryl-CoA <-> H2O + Crotonyl-CoA  (cytosol)
   Genes: WP_100339930.1

9. Palmitoyl-CoA:oxygen 2-oxidoreductase, EC 1.3.3.6, 1.3.8.9, 1.3.99.-
   FAD + H+ + Palmitoyl-CoA <-> FADH2 + (2E)-Hexadecenoyl-CoA  (cytosol)
   Genes: WP_100339570.1

10. Hexanoyl-CoA:(acceptor) 2,3-oxidoreductase, EC 1.3.3.6, 1.3.8.1, 1.3.99.-
   Hexanoyl-CoA + FAD + H+ <-> (2E)-Hexenoyl-CoA + FADH2  (cytosol)
   Genes: WP_100339570.1

Subsystem: Fatty Acid Degradation